One subsystem of AGORA2 Methyloversatilis universalis Fam50001, a genome-scale metabolic model of Methyloversatilis universalis Fam50001, version 2.01: 24 reactions and 21 genes.
Reactions are grouped by the subsystem they have in other AGORA2 strains.

1. 4-amino-4-deoxychorismate synthase, EC 2.6.1.85
   chorismate + L-glutamine → 4-amino-4-deoxychorismate + L-glutamate  (cytoplasm)
   Genes: g.216519.CDS.303 or g.216519.CDS.303
   MetaNetX MNXR30623

2. dihydrofolate synthase, EC 6.3.2.12
   ATP + Dihydropteroate + L-glutamate → ADP + 7,8-Dihydrofolate + H+ + phosphate  (cytoplasm)
   Genes: g.216519.CDS.567 and g.216519.CDS.567
   MetaNetX MNXR32670

3. dihydrofolate reductase, EC 1.5.1.3
   7,8-Dihydrofolate + NADP+ ⇌ Folate + NADPH  (cytoplasm)
   Genes: g.216519.CDS.2835 or g.216519.CDS.3262
   MetaNetX MNXR2269

4. Dihydrofolate Reductase, EC 1.5.1.3
   7,8-Dihydrofolate + H+ + NADPH ⇌ NADP+ + 5,6,7,8-Tetrahydrofolate  (cytoplasm)
   Genes: g.216519.CDS.2835 or g.216519.CDS.3262
   Rhea 15012; KEGG R00939; MetaNetX MNXR97401

5. TetrahydrofolateL-glutamate gamma-ligase (ADP-forming), EC 6.3.2.17
   ATP + L-glutamate + 5,6,7,8-Tetrahydrofolate → ADP + H+ + phosphate + Tetrahydrofolyl-[Glu](2)  (cytoplasm)
   Genes: g.216519.CDS.567 and g.216519.CDS.567
   MetaNetX MNXR82872

6. Formate-Tetrahydrofolate Ligase, EC 6.3.2.17
   ATP + Formate + 5,6,7,8-Tetrahydrofolate → 10-Formyltetrahydrofolate + ADP + phosphate  (cytoplasm)
   Genes: g.216519.CDS.1925
   MetaNetX MNXR2319

7. Folylpolyglutamate Synthetase (10Fthf), EC 6.3.2.17
   10-Formyltetrahydrofolate + ATP + 4 L-glutamate → 10-formyltetrahydrofolate-[Glu](5) + ADP + 3 H2O + H+ + phosphate  (cytoplasm)
   Genes: g.216519.CDS.567 and g.216519.CDS.567
   MetaNetX MNXR81305

8. Methenyltetrahydrofolate Cyclohydrolase, EC 3.5.4.9
   H2O + 5,10-Methenyltetrahydrofolate ⇌ 10-Formyltetrahydrofolate + H+  (cytoplasm)
   Genes: g.216519.CDS.1925
   Rhea 23703; KEGG R01655; MetaNetX MNXR101748

9. Glutamate formiminotransferase (EC 2.1.2.5) @ Glutamate formyltransferase
   5-Formiminotetrahydrofolate + L-glutamate ⇌ N-Formimidoyl-L-glutamate + H+ + 5,6,7,8-Tetrahydrofolate  (cytoplasm)
   Genes: g.216519.CDS.2893 or g.216519.CDS.3184
   MetaNetX MNXR32839

10. Glycine Cleavage System, EC 2.1.2.10
   Glycine + NAD+ + 5,6,7,8-Tetrahydrofolate → CO2 + 5,10-Methylenetetrahydrofolate + NADH + Ammonium  (cytoplasm)
   Genes: g.216519.CDS.950
   MetaNetX MNXR83036

11. methylenetetrahydrofolate reductase NADPH2, EC 1.5.1.20
   5-Methyltetrahydrofolate + NADP+ ⇌ 2 H+ + 5,10-Methylenetetrahydrofolate + NADPH  (cytoplasm)
   Genes: g.216519.CDS.2269
   MetaNetX MNXR3645

12. alkaline phosphatase (Dihydroneopterin), EC 3.1.3.1
   7,8-dihydroneopterin 3-triphosphate(4-) + 3 H2O → Dihydroneopterin + 2 H+ + 3 phosphate  (cytoplasm)
   Genes: g.216519.CDS.447 or g.216519.CDS.2733 or g.216519.CDS.2352
   MetaNetX MNXR603

13. dihydroneopterin aldolase, EC 4.1.2.25
   Dihydroneopterin → 2-Amino-4-hydroxy-6-hydroxymethyl-7,8-dihydropteridine + glycolaldehyde  (cytoplasm)
   Genes: g.216519.CDS.3168
   MetaNetX MNXR1567

14. dihydropteroate synthase, EC 2.5.1.15
   2-Amino-4-hydroxy-6-hydroxymethyl-7,8-dihydropteridine + 4-Aminobenzoate → Dihydropteroate + H2O  (cytoplasm)
   Genes: g.216519.CDS.1941
   MetaNetX MNXR1587

15. 2-amino-4-hydroxy-6-hydroxymethyldihydropteridine diphosphokinase, EC 2.7.6.3
   2-Amino-4-hydroxy-6-hydroxymethyl-7,8-dihydropteridine + ATP → 2-Amino-4-hydroxy-6-hydroxymethyl-7,8-dihydropteridine diphosphate + AMP + H+  (cytoplasm)
   Genes: g.216519.CDS.1470
   MetaNetX MNXR55638

16. dihydropteroate synthase, EC 2.5.1.15
   2-Amino-4-hydroxy-6-hydroxymethyl-7,8-dihydropteridine diphosphate + 4-Aminobenzoate → Dihydropteroate + Diphosphate  (cytoplasm)
   Genes: g.216519.CDS.1941
   MetaNetX MNXR69004

17. Dihydroneopterin triphosphate pyrophosphatase, EC 3.6.1.-
   7,8-dihydroneopterin 3-triphosphate(4-) + H2O → Dihydroneopterin monophosphate + H+ + Diphosphate  (cytoplasm)
   Genes: g.216519.CDS.3179
   MetaNetX MNXR1717

18. aminomethyltransferase
   5-formyltetrahydrofolate(2-) + H+ ⇌ H2O + 5,10-Methenyltetrahydrofolate  (cytoplasm)
   Genes: g.216519.CDS.950
   MetaNetX MNXR2272

19. Formiminotetrahydrofolate Cyclodeaminase (Ec 4.3.1.4), EC 3.2.1.18
   5-Formiminotetrahydrofolate + 2 H+ ⇌ 5,10-Methenyltetrahydrofolate + Ammonium  (cytoplasm)
   Genes: g.216519.CDS.1684
   MetaNetX MNXR82885

20. 5-Formethyltetrahydrofolate Cyclo-Ligase, EC 6.3.3.2
   5-formyltetrahydrofolate(2-) + ATP → ADP + 5,10-Methenyltetrahydrofolate + phosphate  (cytoplasm)
   Genes: g.216519.CDS.2463 or g.216519.CDS.3026
   Rhea 10491; KEGG R02301; MetaNetX MNXR99668

21. GTP 7, 8-8, 9-Dihydrolase, EC 3.5.4.16
   GTP + H2O → Formamidopyrimidine nucleoside triphosphate  (cytoplasm)
   Genes: g.216519.CDS.3675 or g.216519.CDS.3185
   MetaNetX MNXR2834

22. Formamidopyrimidine Nucleoside Triphosphate 7, 8-8, 9-Dihydrolase, EC 3.5.4.16
   Formamidopyrimidine nucleoside triphosphate + H2O → 2,5-Diaminopyrimidine nucleoside triphosphate + Formate + H+  (cytoplasm)
   Genes: g.216519.CDS.3675 or g.216519.CDS.3185
   MetaNetX MNXR85297

23. GTP 7, 8-8, 9-Dihydrolase, EC 3.5.4.16
   2,5-Diaminopyrimidine nucleoside triphosphate → 2,5-Diamino-6-(5-triphosphoryl-3,4-trihydroxy-2-oxopentyl)- amino-4-oxopyrimidine  (cytoplasm)
   Genes: g.216519.CDS.3675 or g.216519.CDS.3185
   MetaNetX MNXR74388

24. 2-Amino-4-Hydroxy-6- (Erythro-1, 2, 3-Trihydroxypropyl) Dihydropteridine Triphosphate 7, 8-8, 9-Dihydrolase, EC 3.5.4.16
   7,8-dihydroneopterin 3-triphosphate(4-) + H2O → 2,5-Diamino-6-(5-triphosphoryl-3,4-trihydroxy-2-oxopentyl)- amino-4-oxopyrimidine  (cytoplasm)
   Genes: g.216519.CDS.3675 or g.216519.CDS.3185
   MetaNetX MNXR74304

Genes: g.216519.CDS.303, g.216519.CDS.447, g.216519.CDS.2733, g.216519.CDS.2352, g.216519.CDS.2835, g.216519.CDS.3262, g.216519.CDS.567, g.216519.CDS.3168, g.216519.CDS.1941, g.216519.CDS.3179, g.216519.CDS.950, g.216519.CDS.1684, g.216519.CDS.2463, g.216519.CDS.3026, g.216519.CDS.1925, g.216519.CDS.2893, g.216519.CDS.3184, g.216519.CDS.1470, g.216519.CDS.2269, g.216519.CDS.3675, g.216519.CDS.3185

Subsystem: Folate metabolism